Synthesis and degradation of ketone bodies in Streptomyces albus J1074
Subsystem of KEGG-3 (Salb-GEM), a genome-scale metabolic model of Streptomyces albus J1074. It holds 3 reactions and 10 genes.

1. (S)-3-hydroxy-3-methylglutaryl-CoA acetoacetate-lyase (acetyl-CoA-forming) (R01360), EC 4.1.3.4
   (S)-3-Hydroxy-3-methylglutaryl-CoA <-> Acetyl-CoA + Acetoacetate  (system)
   Genes: WP_003948168.1
   Note: Included by getKEGGModelFromOrganism (using HMMs)

2. Acetyl-CoA:acetyl-CoA C-acetyltransferase (R00238), EC 2.3.1.9
   2 Acetyl-CoA <-> CoA + Acetoacetyl-CoA  (system)
   Genes: WP_003950907.1 or WP_003950198.1 or WP_003952132.1 or WP_003950367.1 or WP_008404371.1
   Note: Included by getKEGGModelFromOrganism (using HMMs)

3. (R)-3-Hydroxybutanoate:NAD+ oxidoreductase (R01361), EC 1.1.1.30
   NAD+ + (R)-3-Hydroxybutanoate <-> NADH + H+ + Acetoacetate  (system)
   Genes: WP_003952293.1 or WP_003947246.1 or WP_003951438.1 or WP_015506940.1
   Note: Included by getKEGGModelFromOrganism (using HMMs)